One subsystem of SRR9274620.asm1 (Gibbons-Lab/2021_microbiome_course_data), a genome-scale metabolic model of an organism or community that the file does not name: 4 reactions and 8 genes.
The model file names no subsystems; reactions are grouped by the subsystem or pathway that their identifiers have in BiGG, VMH, KEGG or MetaCyc, so a group may be only a fragment of its pathway.

- Dihydroxyacetone phosphate -> Methylglyoxal + Phosphate in the cytosol. Methylglyoxal synthase (EC 4.2.3.3), encoded by k141_37_585 (can also be spontaneous).
- H+ + Methylglyoxal + Nicotinamide adenine dinucleotide phosphate - reduced -> Acetol cytosol + Nicotinamide adenine dinucleotide phosphate in the cytosol. Aldose reductase (methylglyoxal) (EC 1.1.1.-), encoded by k141_2_12 or k141_32_112 or k141_34_106 or k141_34_443 or k141_37_1 or k141_5_20.
- H+ + Methylglyoxal + Nicotinamide adenine dinucleotide - reduced -> D-Lactaldehyde + Nicotinamide adenine dinucleotide in the cytosol. D-Lactaldehyde:NAD+ 1-oxidoreductase (EC 1.1.1.78, 1.1.1.79), encoded by k141_37_1 or k141_5_20.
- H+ + D-Lactaldehyde + Nicotinamide adenine dinucleotide - reduced <-> (R)-Propane-1,2-diol + Nicotinamide adenine dinucleotide in the cytosol. Lacaldehyde reductase (R-propane-1,2-diol forming) (EC 1.1.1.77), encoded by k141_37_560 or k141_5_20.

Subsystem: Methylglyoxal Metabolism